# De Novo Triacylglycerol Biosynthesis TG(24:0/16:1(9Z)/16:1(9Z)) (SMP0020242, PW021117)

Organism: Homo sapiens
Category: Metabolic

## Description
A triglyceride (TG, triacylglycerol, TAG, or triacylglyceride) is an ester derived from glycerol and three fatty acids. Triglycerides are the main constituents of body fat in humans and other animals, as well as vegetable fat. They are also present in the blood to enable the bidirectional transference of adipose fat and blood glucose from the liver, and are a major component of human skin oils. (Wikipedia) De novo biosynthesis of triglycerides is also known as the phosphatidic acid pathway, and it is mainly associated with the liver and adipose tissue. All membrane-localized enzymes are coloured dark green in the image. First, dihydroxyacetone phosphate (or glycerone phosphate) from glycolysis is used by the cytosolic enzyme glycerol-3-phosphate dehydrogenase [NAD(+)] to synthesize sn-glycerol 3-phosphate. Second, the mitochondrial outer membrane enzyme glycerol-3-phosphate acyltransferase esterifies an acyl-group to the sn-1 position of sn-glycerol 3-phosphate to form 1-acyl-sn-glycerol 3-phosphate (lysophosphatidic acid or LPA). The next three steps are localized to the endoplasmic reticulum membrane. The enzyme 1-acyl-sn-glycerol-3-phosphate acyltransferase converts LPA into phosphatidic acid (1,2-diacyl-sn-glycerol 3-phosphate) by esterifying an acyl-group to the sn-2 position of the glycerol backbone. Next, magnesium-dependent phosphatidate phosphatase catalyzes the conversion of phosphatidic acid into diacylglycerol. Last, the enzyme diacylglycerol O-acyltransferase synthesizes triacylglycerol from diacylglycerol and a fatty acyl-CoA.

## Proteins
Glycerol-3-phosphate acyltransferase 1, mitochondrial (GPAM, Q9HCL2); Glycerol-3-phosphate dehydrogenase [NAD(+)], cytoplasmic (GPD1, P21695); 1-acyl-sn-glycerol-3-phosphate acyltransferase alpha (AGPAT1, Q99943); Diacylglycerol O-acyltransferase 1 (DGAT1, O75907); Phosphatidate phosphatase LPIN1 (LPIN1, Q14693)

## Metabolites
Coenzyme A; DG(24:0/16:1(9Z)/0:0); Dihydroxyacetone phosphate; Glycerol 3-phosphate; Hydrogen Ion; LPA(24:0/0:0); NAD; NADH; PA(24:0/16:1(9Z)); Palmitoleyl-CoA; Phosphate; TG(24:0/16:1(9Z)/16:1(9Z)); Tetracosanoyl-CoA; Water

## Reactions
1. NADH + Dihydroxyacetone phosphate + Hydrogen Ion => NAD + Glycerol 3-phosphate; catalysed by Glycerol-3-phosphate dehydrogenase [NAD(+)], cytoplasmic (GPD1)
2. Tetracosanoyl-CoA + Glycerol 3-phosphate => Coenzyme A + LPA(24:0/0:0); catalysed by Glycerol-3-phosphate acyltransferase 1, mitochondrial (GPAM)
3. LPA(24:0/0:0) + Palmitoleyl-CoA => Coenzyme A + PA(24:0/16:1(9Z)); catalysed by 1-acyl-sn-glycerol-3-phosphate acyltransferase alpha (AGPAT1)
4. Water + PA(24:0/16:1(9Z)) => DG(24:0/16:1(9Z)/0:0) + Phosphate; catalysed by Phosphatidate phosphatase LPIN1 (LPIN1)
5. DG(24:0/16:1(9Z)/0:0) + Palmitoleyl-CoA => Coenzyme A + TG(24:0/16:1(9Z)/16:1(9Z)); catalysed by Diacylglycerol O-acyltransferase 1 (DGAT1)

## Linked pathways
Glycolysis via Dihydroxyacetone phosphate

## References
PMID 18238778, PMID 21873652, PMID 16214399, PMID 8944226, PMID 24549054, PMID 7772607, PMID 14702039, PMID 17974005